Andres (Talon-Jost/SynCom): putrescine biosynthesis II
Organism: an organism or community that the file does not name
3 reactions and 6 genes.

reaction | equation | compartment | EC | gene rule | PMID
L-arginine carboxy-lyase (agmatine-forming) | H+ + L-Arginine → CO2 + Agmatine | cytosol | 4.1.1.19 | gnl_DSMZ_unitig_0_quiver_consensus_2969183_2970958 or gnl_DSMZ_unitig_0_quiver_consensus_770445_772295 | -
Agmatine iminohydrolase | H2O + Agmatine → NH3 + N-Carbamoylputrescine | cytosol | 3.5.3.12 | gnl_DSMZ_unitig_0_quiver_consensus_2451123_2452130 or gnl_DSMZ_unitig_0_quiver_consensus_380259_381362 | -
N-Carbamoylputrescine amidohydrolase | H2O + 2 H+ + N-Carbamoylputrescine → CO2 + NH3 + Putrescine | cytosol | 3.5.1.53 | gnl_DSMZ_unitig_0_quiver_consensus_2452151_2453044 or gnl_DSMZ_unitig_0_quiver_consensus_379387_380238 | -

Genes: gnl_DSMZ_unitig_0_quiver_consensus_2969183_2970958, gnl_DSMZ_unitig_0_quiver_consensus_770445_772295, gnl_DSMZ_unitig_0_quiver_consensus_2452151_2453044, gnl_DSMZ_unitig_0_quiver_consensus_379387_380238, gnl_DSMZ_unitig_0_quiver_consensus_2451123_2452130, gnl_DSMZ_unitig_0_quiver_consensus_380259_381362